One subsystem of Path2Models BMID000000142194, a genome-scale metabolic model of Methylophaga sp. (strain JAM1): 7 reactions and 6 genes.
The model assigns no subsystems; reactions are grouped by the KEGG pathway of their KEGG reaction, so a group may be only a fragment of its pathway. Arrows are two-way because the pipeline did not curate directions.

- pyruvate + acetaldehyde <=> 4-hydroxy-2-oxopentanoate in the intracellular. 4-hydroxy-2-oxopentanoate pyruvate-lyase (acetaldehyde-forming) (EC 4.1.3.39), encoded by Q7A_1101.
- 2-oxoglutarate + L-phenylalanine <=> keto-phenylpyruvate + L-glutamate in the intracellular. L-Phenylalanine:2-oxoglutarate aminotransferase (EC 2.6.1.1, 2.6.1.24, 2.6.1.42, 2.6.1.5, 2.6.1.57, 2.6.1.58, 2.6.1.60, 2.6.1.7, 2.6.1.9), encoded by Q7A_1330 or Q7A_681 or Q7A_1460.
- 2-oxoglutarate + D-phenylalanine zwitterion <=> keto-phenylpyruvate + D-glutamate in the intracellular. D-Phenylalanine:2-oxoglutarate aminotransferase (EC 2.6.1.21), encoded by Q7A_2828.
- H2O + NAD(+) + L-phenylalanine <=> H(+) + NADH(2-) + NH4(+) + keto-phenylpyruvate in the intracellular. L-phenylalanine:NAD+ oxidoreductase (deaminating) (EC 1.4.1.20, 1.4.1.9), encoded by Q7A_1330 or Q7A_1460 or Q7A_681.
- H2O + dioxygen + L-phenylalanine <=> NH4(+) + keto-phenylpyruvate + hydrogen peroxide in the intracellular. L-Phenylalanine:oxygen oxidoreductase (deaminating) (EC 1.4.3.2), encoded by Q7A_1330 or Q7A_1460 or Q7A_681.
- pyruvate + L-phenylalanine <=> keto-phenylpyruvate + L-alanine zwitterion in the intracellular. L-phenylalanine:pyruvate aminotransferase (EC 2.6.1.58), encoded by Q7A_1330 or Q7A_1460 or Q7A_681.
- benzoate + glycine <=> N-benzoylglycine + H2O in the intracellular. N-Benzoylglycine amidohydrolase (EC 3.5.1.32), encoded by Q7A_1186.

Genes: Q7A_1101, Q7A_1330, Q7A_681, Q7A_1460, Q7A_2828, Q7A_1186

Subsystem: Phenylalanine metabolism